One subsystem of Stanieria-Cyanosphaera (paromita98/RECONSTRUCTION-OF-GENOME-SCALE-METABOLIC-MODEL), a genome-scale metabolic model of Stanieria cyanosphaera: 3 reactions.

1. rxn04674, EC 2.1.1.163
   S-Adenosyl-L-methionine + Demethylphylloquinone → H+ + S-Adenosyl-homocysteine + Vitamin K1  (cytosol)

2. S-adenosylmethione:2-demthylmenaquinole methyltransferase (menaquinone 8), EC 2.1.1.163
   S-Adenosyl-L-methionine + 2-Demethylmenaquinol 8 → H+ + S-Adenosyl-homocysteine + Menaquinol 8  (cytosol)

3. RXN-9220, EC 2.1.1.163
   S-Adenosyl-L-methionine + 2-[(2E,6E,10E,14E,18E)-3,7,11,15,19,23-hexamethyltetracosa-2,6,10,14,18,22-hexaen-1-yl]naphthalene-1,4-diol → H+ + S-Adenosyl-homocysteine + Menaquinol6  (cytosol)

Subsystem: menaquinol-4 biosynthesis I